Phosphatidylcholine Biosynthesis PC(20:5(5Z,8Z,11Z,14Z,17Z)/16:0) (PW151972)

Organism: Bos taurus
Category: Metabolic
Propagated by homology from PW015640

Description
Phosphatidylcholines (PC) are a class of phospholipids that incorporate a phosphocholine headgroup into a diacylglycerol backbone. They are the most abundant phospholipid in eukaryotic cell membranes and has both structural and signalling roles. In eukaryotes, there exist two phosphatidylcholine biosynthesis pathways: the Kennedy pathway and the methylation pathway. The Kennedy pathway begins with the direct phosphorylation of free choline into phosphocholine followed by conversion into CDP-choline and subsequently phosphatidylcholine. It is the major synthesis route in animals. The methylation pathway involves the 3 successive methylations of phosphatidylethanolamine to form phosphatidylcholine. The first reaction of the Kennedy pathway involves the cytosol-localized enzyme choline/ethanolamine kinase catalyzing the conversion of choline into phosphocholine. Second, choline-phosphate cytidylyltransferase, localized to the endoplasmic reticulum membrane, catalyzes the conversion of phosphocholine to CDP-choline. Last, choline/ethanolaminephosphotransferase catalyzes phosphatidylcholine biosynthesis from CDP-choline. It requires either magnesium or manganese ions as cofactors. A parallel Kennedy pathway forms phosphatidylethanolamine from ethanolamine - the only difference being a different enzyme, ethanolamine-phosphate cytidylyltransferase, catalyzing the second step. Phosphatidylethanolamine is also synthesized from phosphatidylserine in the mitochondrial membrane by phosphatidylserine decarboxylase. Phosphatidylethanolamine funnels into the methylation pathway in which phosphatidylethanolamine N-methyltransferase (PEMT) then catalyzes three sequential N-methylation steps to convert phosphatidylethanolamine to phosphatidylcholine. PEMT uses S-adenosyl-L-methionine as a methyl donor.

Reactions among these elements
1. Ethanolamine + Adenosine triphosphate => O-Phosphoethanolamine + Adenosine diphosphate + Hydrogen Ion; enzyme: Choline/ethanolamine kinase
2. Cytidine triphosphate + O-Phosphoethanolamine => Pyrophosphate + CDP-ethanolamine; enzyme: Ethanolamine-phosphate cytidylyltransferase (PCYT2)
3. CDP-ethanolamine + DG(20:5(5Z,8Z,11Z,14Z,17Z)/16:0/0:0) => Cytidine monophosphate + PE(20:5(5Z,8Z,11Z,14Z,17Z)/16:0); enzyme: Choline/ethanolaminephosphotransferase
4. S-Adenosylmethionine + PE(20:5(5Z,8Z,11Z,14Z,17Z)/16:0) => S-Adenosylhomocysteine + PE-NMe(20:5(5Z,8Z,11Z,14Z,17Z)/16:0); enzyme: Phosphatidylethanolamine N-methyltransferase
5. PE-NMe(20:5(5Z,8Z,11Z,14Z,17Z)/16:0) + S-Adenosylmethionine => PE-NMe2(20:5(5Z,8Z,11Z,14Z,17Z)/16:0) + S-Adenosylhomocysteine; enzyme: Phosphatidylethanolamine N-methyltransferase
6. S-Adenosylmethionine + PE-NMe2(20:5(5Z,8Z,11Z,14Z,17Z)/16:0) => S-Adenosylhomocysteine + PC(20:5(5Z,8Z,11Z,14Z,17Z)/16:0); enzyme: Phosphatidylethanolamine N-methyltransferase
7. Choline + Adenosine triphosphate => Phosphorylcholine + Adenosine diphosphate; enzyme: Choline/ethanolamine kinase
8. Phosphorylcholine + Cytidine triphosphate + Hydrogen Ion => CDP-Choline + Pyrophosphate; enzyme: Choline-phosphate cytidylyltransferase (PCYT2)
9. CDP-Choline + DG(20:5(5Z,8Z,11Z,14Z,17Z)/16:0/0:0) => Cytidine monophosphate + Hydrogen Ion + PC(20:5(5Z,8Z,11Z,14Z,17Z)/16:0); enzyme: Choline/ethanolaminephosphotransferase
10. Phosphorylcholine => CDP-Choline; enzyme: Choline-phosphate cytidylyltransferase A (PCYT2)
11. PS(20:5(5Z,8Z,11Z,14Z,17Z)/16:0) => PE(20:5(5Z,8Z,11Z,14Z,17Z)/16:0) + Carbon dioxide; enzyme: Phosphatidylserine decarboxylase

Proteins
Ethanolamine-phosphate cytidylyltransferase (PCYT2, Q5EA75); Phosphatidylethanolamine N-methyltransferase (PEMT, Q7YRH6); Choline-phosphate cytidylyltransferase; Choline/ethanolamine kinase; Choline/EthanolaminePhosphoTransferase

Genes in the diagram
CHKA, CHPT1

Metabolites
Adenosine diphosphate; Adenosine triphosphate; Carbon dioxide; CDP-Choline; CDP-ethanolamine; Choline; Cytidine monophosphate; Cytidine triphosphate; DG(20:5(5Z,8Z,11Z,14Z,17Z)/16:0/0:0); Ethanolamine; Hydrogen Ion; O-Phosphoethanolamine; PC(20:5(5Z,8Z,11Z,14Z,17Z)/16:0); PE(20:5(5Z,8Z,11Z,14Z,17Z)/16:0); PE-NMe(20:5(5Z,8Z,11Z,14Z,17Z)/16:0); PE-NMe2(20:5(5Z,8Z,11Z,14Z,17Z)/16:0); Phosphorylcholine; PS(20:5(5Z,8Z,11Z,14Z,17Z)/16:0); Pyrophosphate; S-Adenosylhomocysteine; S-Adenosylmethionine